Pantothenate and CoA biosynthesis - Bacillus velezensis SQR9
KEGG pathway bamy00770
Organism: Bacillus velezensis SQR9 (Prokaryotes > Bacteria > Bacilli > Bacillus)
The steps and any description are KEGG's general ones. This genome's genes are matched to them by orthology.
Class: Metabolism > Metabolism of cofactors and vitamins

Pantothenate biosynthesis, valine/L-aspartate => pantothenate (module M00119, complete in this genome)
1. L-Valine <=> 3-Methyl-2-oxobutanoic acid. L-Valine + 2-Oxoglutarate <=> 3-Methyl-2-oxobutanoic acid + L-Glutamate (R01214, EC 2.6.1.42). Catalysed by branched-chain amino acid aminotransferase: ybgE (V529_02380), ywaA (V529_38470).
2. 3-Methyl-2-oxobutanoic acid => 2-Dehydropantoate. 5,10-Methylenetetrahydrofolate + 3-Methyl-2-oxobutanoic acid + H2O <=> Tetrahydrofolate + 2-Dehydropantoate (R01226, EC 2.1.2.11). Catalysed by 3-methyl-2-oxobutanoate hydroxymethyltransferase: panB (V529_23250).
3. 2-Dehydropantoate <=> (R)-Pantoate. (R)-Pantoate + NADP+ <=> 2-Dehydropantoate + NADPH + H+ (R02472, EC 1.1.1.169). Catalysed by 2-dehydropantoate 2-reductase: ykpB (V529_13750), ylbQ (V529_14520), V529_32630.
4. New starting compound: L-Aspartate => beta-Alanine. L-Aspartate <=> beta-Alanine + CO2 (R00489, EC 4.1.1.11). Catalysed by aspartate 1-decarboxylase: panD (V529_23230).
5. (R)-Pantoate + beta-Alanine => Pantothenate. ATP + (R)-Pantoate + beta-Alanine <=> AMP + Diphosphate + Pantothenate (R02473, EC 6.3.2.1). Catalysed by pantoate--beta-alanine ligase: panC (V529_23240).

Coenzyme A biosynthesis, pantothenate => CoA (module M00120, complete in this genome)
1. Pantothenate => D-4'-Phosphopantothenate. ATP + Pantothenate <=> ADP + D-4'-Phosphopantothenate (R03018, EC 2.7.1.33). Catalysed by type I pantothenate kinase: coaA (V529_24600); type III pantothenate kinase: yacB (V529_00720).
2. D-4'-Phosphopantothenate => (R)-4'-Phosphopantothenoyl-L-cysteine. CTP + D-4'-Phosphopantothenate + L-Cysteine <=> CMP + Diphosphate + (R)-4'-Phosphopantothenoyl-L-cysteine (R04231, EC 6.3.2.5). Catalysed by phosphopantothenoylcysteine decarboxylase / phosphopantothenate---cysteine ligase: yloI (V529_15100).
3. (R)-4'-Phosphopantothenoyl-L-cysteine => Pantetheine 4'-phosphate. (R)-4'-Phosphopantothenoyl-L-cysteine <=> Pantetheine 4'-phosphate + CO2 (R03269, EC 4.1.1.36). Catalysed by phosphopantothenoylcysteine decarboxylase / phosphopantothenate---cysteine ligase: yloI.
4. Pantetheine 4'-phosphate <=> Dephospho-CoA. ATP + Pantetheine 4'-phosphate <=> Diphosphate + Dephospho-CoA (R03035, EC 2.7.7.3). Catalysed by pantetheine-phosphate adenylyltransferase: coaD (V529_14430).
5. Dephospho-CoA => CoA. ATP + Dephospho-CoA <=> ADP + CoA (R00130, EC 2.7.1.24). Catalysed by dephospho-CoA kinase: coaE (V529_28980).

Further reactions
  3-Aminopropanal => beta-Alanine. 3-Aminopropanal + NAD+ + H2O <=> beta-Alanine + NADH + H+ (R00904, EC 1.2.1.3). Catalysed by aldehyde dehydrogenase (NAD+): dhaS (V529_19360), ywdH (V529_29500), aldX (V529_39560).
  CoA + Apo-[acyl-carrier protein] => Acyl-carrier protein + Adenosine 3',5'-bisphosphate. CoA + Apo-[acyl-carrier protein] <=> Adenosine 3',5'-bisphosphate + Acyl-carrier protein (R01625, EC 2.7.8.7, 2.7.8.-). Catalysed by holo-[acyl-carrier protein] synthase: acpS (V529_04580); 4'-phosphopantetheinyl transferase: sfp (V529_03330).
  Pyruvate => (S)-2-Acetolactate. (S)-2-Acetolactate + CO2 <=> 2 Pyruvate (R00226, EC 2.2.1.6). Catalysed by acetolactate synthase I/II/III large subunit: ilvB (V529_28250), alsS (V529_35860); acetolactate synthase I/III small subunit: ilvH (V529_28240).
  (S)-2-Acetolactate => (R)-2,3-Dihydroxy-3-methylbutanoate. (R)-2,3-Dihydroxy-3-methylbutanoate + NADP+ <=> (S)-2-Acetolactate + NADPH + H+ (R04439, EC 1.1.1.86). Catalysed by ketol-acid reductoisomerase: ilvC (V529_28230).
  (R)-2,3-Dihydroxy-3-methylbutanoate => 3-Methyl-2-oxobutanoic acid. (R)-2,3-Dihydroxy-3-methylbutanoate <=> 3-Methyl-2-oxobutanoic acid + H2O (R04441, EC 4.2.1.9). Catalysed by dihydroxy-acid dehydratase: ilvD (V529_22060).
  Pantetheine => Pantetheine 4'-phosphate. ATP + Pantetheine <=> ADP + Pantetheine 4'-phosphate (R02971, EC 2.7.1.33). Catalysed by type I pantothenate kinase: coaA; type III pantothenate kinase: yacB.
  N-((R)-Pantothenoyl)-L-cysteine => (R)-4'-Phosphopantothenoyl-L-cysteine. ATP + N-((R)-Pantothenoyl)-L-cysteine <=> ADP + (R)-4'-Phosphopantothenoyl-L-cysteine (R04391, EC 2.7.1.33). Catalysed by type I pantothenate kinase: coaA; type III pantothenate kinase: yacB.

Modules complete in this genome
  Valine/isoleucine biosynthesis, pyruvate => valine / 2-oxobutanoate => isoleucine (M00019)
  Pantothenate biosynthesis, valine/L-aspartate => pantothenate (M00119)
  Coenzyme A biosynthesis, pantothenate => CoA (M00120)
